Valine, leucine and isoleucine degradation in Bacillus amyloliquefaciens (strain FZB42)
Subsystem of Path2Models BMID000000140851, a genome-scale metabolic model of Bacillus amyloliquefaciens (strain FZB42). It holds 27 reactions and 36 genes.
The model assigns no subsystems; reactions are grouped by the KEGG pathway of their KEGG reaction, so a group may be only a fragment of its pathway. Arrows are two-way because the pipeline did not curate directions.

1. succinyl-CoA:acetoacetate CoA-transferase (MNXR3946_i), EC 2.8.3.5
   acetoacetate + succinyl-CoA(5-) <=> acetoacetyl-CoA(4-) + succinate(2-)  (intracellular)
   Genes: RBAM_RS09170 or RBAM_RS09175

2. Acetyl-CoA:acetyl-CoA C-acetyltransferase (MNXR341_i), EC 2.3.1.16, 2.3.1.9
   CoA + acetoacetyl-CoA(4-) <=> 2 acetyl-CoA(4-)  (intracellular)
   Genes: RBAM_RS05340 or RBAM_RS11345

3. (S)-3-hydroxy-3-methylglutaryl-CoA acetoacetate-lyase (acetyl-CoA-forming) (MNXR2984_i), EC 4.1.3.4
   acetoacetate + acetyl-CoA(4-) <=> (3S)-3-hydroxy-3-methylglutaryl-CoA(5-)  (intracellular)
   Genes: RBAM_RS09240 or MetaCyc_GCM4_1833_MONOMER

4. acetyl-CoA:propanoyl-CoA 2-C-acetyltransferase (MNXR342_i), EC 2.3.1.16, 2.3.1.9
   CoA + 2-methylacetoacetyl-CoA(4-) <=> acetyl-CoA(4-) + propionyl-CoA(4-)  (intracellular)
   Genes: RBAM_RS15130

5. Propanoyl-CoA:carbon-dioxide ligase (ADP-forming) (MNXR4384_i), EC 6.4.1.3
   H(+) + (S)-methylmalonyl-CoA(5-) + ADP + phosphate <=> ATP + bicarbonate + propionyl-CoA(4-)  (intracellular)
   Genes: RBAM_RS11225

6. (S)-Methylmalonate semialdehyde:NAD+ oxidoreductase (CoA-propanoylating) (MNXR3609_i), EC 1.2.1.27
   CoA + NAD(+) + (S)-methylmalonate semialdehyde <=> NADH(2-) + CO(2) + propionyl-CoA(4-)  (intracellular)
   Genes: iolA

7. R07603 (MNXR60447_i), EC 1.2.4.4
   2 H(+) + (S)-3-methyl-2-oxovalerate + Thiamine diphosphate <=> CO(2) + 2-Methyl-1-hydroxybutyl-TPP  (intracellular)
   Genes: bfmBAB or RBAM_RS11285 or lpdA or lpdA or RBAM_RS11275 or lpdA

8. R07604 (MNXR60448_i), EC 1.2.4.4
   H(+) + [Dihydrolipoyllysine-residue (2-methylpropanoyl)transferase] S-(2-methylbutanoyl)dihydrolipoyllysine + Thiamine diphosphate <=> 2-Methyl-1-hydroxybutyl-TPP + Enzyme N6-(lipoyl)lysine  (intracellular)
   Genes: bfmBAB or RBAM_RS11285 or lpdA or lpdA or RBAM_RS11275 or lpdA

9. enzyme N6-(dihydrolipoyl)lysine:NAD+ oxidoreductase (MNXR60456_i), EC 1.8.1.4
   H(+) + NADH(2-) + Enzyme N6-(lipoyl)lysine <=> dihydrolipoylprotein + NAD(+)  (intracellular)
   Genes: lpdA or lpdA or lpdA or odhB or sucA or RBAM_RS11275 or bfmBAB or RBAM_RS11285 or acoA or acoB or RBAM_RS04205 or pdhA or pdhB or pdhC

10. (S)-2-methylbutanoyl-CoA:enzyme N6-(dihydrolipoyl)lysine S-(2-methylbutanoyl)transferase (MNXR59455_i), EC 2.3.1.168
   dihydrolipoylprotein + 2-methylbutanoyl-CoA <=> CoA + [Dihydrolipoyllysine-residue (2-methylpropanoyl)transferase] S-(2-methylbutanoyl)dihydrolipoyllysine  (intracellular)
   Genes: RBAM_RS11275 or lpdA or lpdA or bfmBAB or RBAM_RS11285 or lpdA

11. 2-methylpropanoyl-CoA:enzyme N6-(dihydrolipoyl)lysine S-(2-methylpropanoyl)transferase (MNXR15106_i), EC 2.3.1.168
   dihydrolipoylprotein + isobutyryl-CoA <=> CoA + [Dihydrolipoyllysine-residue (2-methylpropanoyl)transferase] S-(2-methylpropanoyl)dihydrolipoyllysine  (intracellular)
   Genes: RBAM_RS11275

12. R07600 (MNXR60444_i), EC 1.2.4.4
   H(+) + [Dihydrolipoyllysine-residue (2-methylpropanoyl)transferase] S-(2-methylpropanoyl)dihydrolipoyllysine + Thiamine diphosphate <=> 2-Methyl-1-hydroxypropyl-TPP + Enzyme N6-(lipoyl)lysine  (intracellular)
   Genes: bfmBAB or RBAM_RS11285

13. R07599 (MNXR60443_i), EC 1.2.4.4
   2 H(+) + 3-methyl-2-oxobutanoate + Thiamine diphosphate <=> CO(2) + 2-Methyl-1-hydroxypropyl-TPP  (intracellular)
   Genes: bfmBAB or RBAM_RS11285

14. R07601 (MNXR60445_i), EC 1.2.4.4
   2 H(+) + 4-methyl-2-oxopentanoate + Thiamine diphosphate <=> CO(2) + 3-Methyl-1-hydroxybutyl-TPP  (intracellular)
   Genes: bfmBAB or RBAM_RS11285

15. R07602 (MNXR60446_i), EC 1.2.4.4
   H(+) + [Dihydrolipoyllysine-residue (2-methylpropanoyl)transferase] S-(3-methylbutanoyl)dihydrolipoyllysine + Thiamine diphosphate <=> 3-Methyl-1-hydroxybutyl-TPP + Enzyme N6-(lipoyl)lysine  (intracellular)
   Genes: bfmBAB or RBAM_RS11285

16. 3-methylbutanoyl-CoA:enzyme N6-(dihydrolipoyl)lysine S-(3-methylbutanoyl)transferase (MNXR15557_i), EC 2.3.1.168
   dihydrolipoylprotein + isovaleryl-CoA <=> CoA + [Dihydrolipoyllysine-residue (2-methylpropanoyl)transferase] S-(3-methylbutanoyl)dihydrolipoyllysine  (intracellular)
   Genes: RBAM_RS11275

17. (3R)-beta-leucine:NAD+ oxidoreductase(deaminating) (MNXR15507_i), EC 1.4.1.9
   H2O + (3R)-beta-leucine zwitterion + NAD(+) <=> H(+) + NADH(2-) + NH4(+) + 3-oxo-4-methylpentanoate  (intracellular)
   Genes: bcd

18. L-leucine:NAD+ oxidoreductase (deaminating) (MNXR5732_i), EC 1.4.1.9
   H(+) + NADH(2-) + NH4(+) + 4-methyl-2-oxopentanoate <=> L-leucine zwitterion + H2O + NAD(+)  (intracellular)
   Genes: bcd or RBAM_RS01390 or RBAM_RS18060 or MetaCyc_GCM4_2234_MONOMER

19. L-Leucine:2-oxoglutarate aminotransferase (MNXR31792_i), EC 2.6.1.42, 2.6.1.6, 2.6.1.67
   4-methyl-2-oxopentanoate + L-glutamate <=> L-leucine zwitterion + 2-oxoglutarate  (intracellular)
   Genes: RBAM_RS01390 or RBAM_RS18060 or bcd or MetaCyc_GCM4_274_MONOMER or MetaCyc_GCM4_3572_MONOMER

20. L-Valine:2-oxoglutarate aminotransferase (MNXR32586_i), EC 2.6.1.42, 2.6.1.6
   3-methyl-2-oxobutanoate + L-glutamate <=> L-valine zwitterion + 2-oxoglutarate  (intracellular)
   Genes: RBAM_RS01390 or RBAM_RS18060 or bcd or MetaCyc_GCM4_274_MONOMER or MetaCyc_GCM4_3572_MONOMER

21. L-Isoleucine:2-oxoglutarate aminotransferase (MNXR31743_i), EC 2.6.1.42, 2.6.1.67
   2-oxoglutarate + L-isoleucine zwitterion <=> (S)-3-methyl-2-oxovalerate + L-glutamate  (intracellular)
   Genes: RBAM_RS01390 or RBAM_RS18060 or bcd or MetaCyc_GCM4_274_MONOMER or MetaCyc_GCM4_3572_MONOMER

22. L-Isoleucine:oxygen oxidoreductase (deaminating) (MNXR5949_i), EC 1.4.3.2
   H2O + L-isoleucine zwitterion + dioxygen <=> NH4(+) + hydrogen peroxide + (S)-3-methyl-2-oxovalerate  (intracellular)
   Genes: RBAM_RS01390 or RBAM_RS18060

23. L-Valine:NAD+ oxidoreductase(deaminating) (MNXR14818_i), EC 1.4.1.23, 1.4.1.9
   H(+) + NADH(2-) + NH4(+) + 3-methyl-2-oxobutanoate <=> L-valine zwitterion + H2O + NAD(+)  (intracellular)
   Genes: bcd or RBAM_RS01390 or RBAM_RS18060

24. (S)-Methylmalonate semialdehyde:NAD+ oxidoreductase (MNXR15472_i), EC 1.2.1.3
   H2O + NAD(+) + (S)-methylmalonate semialdehyde <=> 2 H(+) + NADH(2-) + methylmalonate(2-)  (intracellular)
   Genes: yfmT or RBAM_RS09595 or RBAM_RS13460 or RBAM_RS18615

25. 3-Hydroxy-2-methylpropanoate:NAD+ oxidoreductase (MNXR2960_i), EC 1.1.1.31, 1.1.1.35
   3-hydroxy-2-isobutyrate + NAD(+) <=> H(+) + NADH(2-) + (S)-methylmalonate semialdehyde  (intracellular)
   Genes: RBAM_RS06940 or MetaCyc_GCM4_1370_MONOMER

26. L-3-amino-isobutanoate:2-oxoglutarate aminotransferase (MNXR30457_i), EC 2.6.1.22
   2-oxoglutarate + (S)-3-aminoisobutyric acid zwitterion <=> L-glutamate + (S)-methylmalonate semialdehyde  (intracellular)
   Genes: gabT or MetaCyc_GCM4_413_MONOMER

27. Methylmalonyl-CoA epimerase (MNXR3601_i), EC 5.1.99.1
   (R)-methylmalonyl-CoA(5-) <=> (S)-methylmalonyl-CoA(5-)  (intracellular)
   Genes: mce

Genes: lpdA, odhB, sucA, RBAM_RS11275, bfmBAB, RBAM_RS11285, acoA, acoB, RBAM_RS04205, pdhA, pdhB, pdhC, RBAM_RS05340, RBAM_RS11345, RBAM_RS09240, MetaCyc_GCM4_1833_MONOMER, RBAM_RS09170, RBAM_RS09175, bcd, RBAM_RS01390, RBAM_RS18060, MetaCyc_GCM4_2234_MONOMER, MetaCyc_GCM4_274_MONOMER, MetaCyc_GCM4_3572_MONOMER, RBAM_RS15130, mce, RBAM_RS11225, yfmT, RBAM_RS09595, RBAM_RS13460, RBAM_RS18615, iolA, gabT, MetaCyc_GCM4_413_MONOMER, RBAM_RS06940, MetaCyc_GCM4_1370_MONOMER